One subsystem of The Consensus Genome-Scale Metabolic Model of Yeast (hongzhonglu/digital_cell_course), a genome-scale metabolic model of Saccharomyces cerevisiae S288C: 49 reactions.

1. 1D-myo-inositol 1,3,4,5,6-pentakisphosphate diffusion
   myo-inositol 1,3,4,5,6-pentakisphosphate [cytoplasm] <-> myo-inositol 1,3,4,5,6-pentakisphosphate [nucleus]
   MetaNetX MNXR125284

2. 2-oxoglutarate transport
   2-oxoglutarate [cytoplasm] <-> 2-oxoglutarate [nucleus]
   MetaNetX MNXR95663

3. acetate transport
   acetate [cytoplasm] <-> acetate [nucleus]
   MetaNetX MNXR95431

4. acetyl-CoA transport
   acetyl-CoA [cytoplasm] <-> acetyl-CoA [nucleus]
   MetaNetX MNXR95223

5. ADP transport
   ADP [cytoplasm] <-> ADP [nucleus]
   MetaNetX MNXR95484

6. AMP transport
   AMP [nucleus] <-> AMP [cytoplasm]
   MetaNetX MNXR95830

7. ATP diffusion
   ATP [cytoplasm] <-> ATP [nucleus]
   MetaNetX MNXR96140

8. bicarbonate transport
   bicarbonate [cytoplasm] <-> bicarbonate [nucleus]
   MetaNetX MNXR100484

9. CDP transport
   CDP [cytoplasm] <-> CDP [nucleus]
   MetaNetX MNXR96562

10. CO2 transport
   CO2 [nucleus] <-> CO2 [cytoplasm]
   MetaNetX MNXR96810

11. coenzyme A transport
   CoA [cytoplasm] <-> CoA [nucleus]
   MetaNetX MNXR96815

12. dADP transport
   dADP [cytoplasm] <-> dADP [nucleus]
   MetaNetX MNXR97082

13. dCDP transport
   dCDP [cytoplasm] <-> dCDP [nucleus]
   MetaNetX MNXR97182

14. deamino-NAD+ diffusion
   deamido-NAD(+) [cytoplasm] <-> deamido-NAD(+) [nucleus]
   MetaNetX MNXR97625

15. dGDP transport
   dGDP [cytoplasm] <-> dGDP [nucleus]
   MetaNetX MNXR97314

16. dUDP diffusion
   dUDP [cytoplasm] <-> dUDP [nucleus]
   MetaNetX MNXR97812

17. dUMP transport
   dUMP [cytoplasm] <-> dUMP [nucleus]
   MetaNetX MNXR97813

18. GDP transport
   GDP [cytoplasm] <-> GDP [nucleus]
   MetaNetX MNXR100096

19. H+ diffusion
   H+ [cytoplasm] <-> H+ [nucleus]
   MetaNetX MNXR100765

20. hydrogen peroxide transport
   hydrogen peroxide [cytoplasm] <-> hydrogen peroxide [nucleus]
   MetaNetX MNXR98640

21. inositol hexakisphosphate transport
   myo-inositol hexakisphosphate [cytoplasm] <-> myo-inositol hexakisphosphate [nucleus]
   MetaNetX MNXR101585

22. L-glutamate transport
   L-glutamate [cytoplasm] <-> L-glutamate [nucleus]
   MetaNetX MNXR100301

23. L-glutamine transport
   L-glutamine [cytoplasm] <-> L-glutamine [nucleus]
   MetaNetX MNXR100259

24. nicotinamide diffusion
   nicotinamide [cytoplasm] <-> nicotinamide [nucleus]
   MetaNetX MNXR101918

25. NMN transport
   NMN [cytoplasm] <-> NMN [nucleus]
   MetaNetX MNXR101972

26. UMP transport
   UMP [cytoplasm] <-> UMP [nucleus]
   MetaNetX MNXR105127

27. water diffusion
   H2O [cytoplasm] <-> H2O [nucleus]
   MetaNetX MNXR98641

28. 1-phosphatidyl-1D-myo-inositol 4,5-bisphosphate (1-16:0, 2-16:1) transport, nucleus-cytoplasm
   1-phosphatidyl-1D-myo-inositol 4,5-bisphosphate (1-16:0, 2-16:1) [nucleus] <-> 1-phosphatidyl-1D-myo-inositol 4,5-bisphosphate (1-16:0, 2-16:1) [cytoplasm]

29. 1-phosphatidyl-1D-myo-inositol 4,5-bisphosphate (1-16:1, 2-16:1) transport, nucleus-cytoplasm
   1-phosphatidyl-1D-myo-inositol 4,5-bisphosphate (1-16:1, 2-16:1) [nucleus] <-> 1-phosphatidyl-1D-myo-inositol 4,5-bisphosphate (1-16:1, 2-16:1) [cytoplasm]

30. 1-phosphatidyl-1D-myo-inositol 4,5-bisphosphate (1-18:0, 2-16:1) transport, nucleus-cytoplasm
   1-phosphatidyl-1D-myo-inositol 4,5-bisphosphate (1-18:0, 2-16:1) [nucleus] <-> 1-phosphatidyl-1D-myo-inositol 4,5-bisphosphate (1-18:0, 2-16:1) [cytoplasm]

31. 1-phosphatidyl-1D-myo-inositol 4,5-bisphosphate (1-18:1, 2-16:1) transport, nucleus-cytoplasm
   1-phosphatidyl-1D-myo-inositol 4,5-bisphosphate (1-18:1, 2-16:1) [nucleus] <-> 1-phosphatidyl-1D-myo-inositol 4,5-bisphosphate (1-18:1, 2-16:1) [cytoplasm]

32. 1-phosphatidyl-1D-myo-inositol 4,5-bisphosphate (1-16:0, 2-18:1) transport, nucleus-cytoplasm
   1-phosphatidyl-1D-myo-inositol 4,5-bisphosphate (1-16:0, 2-18:1) [nucleus] <-> 1-phosphatidyl-1D-myo-inositol 4,5-bisphosphate (1-16:0, 2-18:1) [cytoplasm]

33. 1-phosphatidyl-1D-myo-inositol 4,5-bisphosphate (1-16:1, 2-18:1) transport, nucleus-cytoplasm
   1-phosphatidyl-1D-myo-inositol 4,5-bisphosphate (1-16:1, 2-18:1) [nucleus] <-> 1-phosphatidyl-1D-myo-inositol 4,5-bisphosphate (1-16:1, 2-18:1) [cytoplasm]

34. 1-phosphatidyl-1D-myo-inositol 4,5-bisphosphate (1-18:0, 2-18:1) transport, nucleus-cytoplasm
   1-phosphatidyl-1D-myo-inositol 4,5-bisphosphate (1-18:0, 2-18:1) [nucleus] <-> 1-phosphatidyl-1D-myo-inositol 4,5-bisphosphate (1-18:0, 2-18:1) [cytoplasm]

35. 1-phosphatidyl-1D-myo-inositol 4,5-bisphosphate (1-18:1, 2-18:1) transport, nucleus-cytoplasm
   1-phosphatidyl-1D-myo-inositol 4,5-bisphosphate (1-18:1, 2-18:1) [nucleus] <-> 1-phosphatidyl-1D-myo-inositol 4,5-bisphosphate (1-18:1, 2-18:1) [cytoplasm]

36. diglyceride (1-16:0, 2-16:1) transport, nucleus-cytoplasm
   diglyceride (1-16:0, 2-16:1) [nucleus] <-> diglyceride (1-16:0, 2-16:1) [cytoplasm]

37. diglyceride (1-16:1, 2-16:1) transport, nucleus-cytoplasm
   diglyceride (1-16:1, 2-16:1) [nucleus] <-> diglyceride (1-16:1, 2-16:1) [cytoplasm]

38. diglyceride (1-18:0, 2-16:1) transport, nucleus-cytoplasm
   diglyceride (1-18:0, 2-16:1) [nucleus] <-> diglyceride (1-18:0, 2-16:1) [cytoplasm]

39. diglyceride (1-18:1, 2-16:1) transport, nucleus-cytoplasm
   diglyceride (1-18:1, 2-16:1) [nucleus] <-> diglyceride (1-18:1, 2-16:1) [cytoplasm]

40. diglyceride (1-16:0, 2-18:1) transport, nucleus-cytoplasm
   diglyceride (1-16:0, 2-18:1) [nucleus] <-> diglyceride (1-16:0, 2-18:1) [cytoplasm]

41. diglyceride (1-16:1, 2-18:1) transport, nucleus-cytoplasm
   diglyceride (1-16:1, 2-18:1) [nucleus] <-> diglyceride (1-16:1, 2-18:1) [cytoplasm]

42. diglyceride (1-18:0, 2-18:1) transport, nucleus-cytoplasm
   diglyceride (1-18:0, 2-18:1) [nucleus] <-> diglyceride (1-18:0, 2-18:1) [cytoplasm]

43. diglyceride (1-18:1, 2-18:1) transport, nucleus-cytoplasm
   diglyceride (1-18:1, 2-18:1) [nucleus] <-> diglyceride (1-18:1, 2-18:1) [cytoplasm]

44. ADP-ribose transport
   ADP-ribose [cytoplasm] <-> ADP-ribose [nucleus]
   MetaNetX MNXR95481
   Note: added after Gapfilling (PR #185); unknown transporter

45. UDP transport
   UDP [cytoplasm] <-> UDP [nucleus]
   MetaNetX MNXR105076
   Note: added after Gapfilling (PR #185); unknown transporter

46. TRX1 disulphide transport
   TRX1 disulphide [cytoplasm] <-> TRX1 disulphide [nucleus]
   MetaNetX MNXR104921
   Note: added after Gapfilling (PR #185); seed:rxn13406; unknown transporter

47. (R)-acetoin transport
   (R)-acetoin [cytoplasm] + H+ [cytoplasm] <-> H+ [nucleus] + (R)-acetoin [nucleus]
   MetaNetX MNXR95426
   Note: added after Gapfilling (PR #185); unknown transporter

48. S-adenosyl-L-methionine transport
   S-adenosyl-L-methionine [cytoplasm] <-> S-adenosyl-L-methionine [nucleus]
   MetaNetX MNXR95809
   Note: added after Gapfilling (PR #185); seed:rxn09784;unknown transporter

49. polyphosphate transport, c-n
   H+ [cytoplasm] + polyphosphate [cytoplasm] <-> H+ [nucleus] + polyphosphate [nucleus]
   Note: Volatile esters and polyphosphate curation (PR #337)

Subsystem: Transport [c, n]